One subsystem of matlab (sysbiolux/ISB705MetabolicNetworkModeling), a genome-scale metabolic model of Homo sapiens: 36 reactions and 33 genes.

- 2-Oxoglutarate + L-Phenylalanine <-> L-Glutamate + Keto-Phenylpyruvate in the mitochondrion. Phenylalanine Transaminase, Mitochondrial (EC 2.6.1.58), encoded by TAT or GOT2.
- Oxygen + 5,6,7,8-Tetrahydrobiopterin + L-Phenylalanine -> L-Tyrosine + 4A-Hydroxytetrahydrobiopterin in the cytosol. L-Phenylalanine, Tetrahydrobiopterin:Oxygen Oxidoreductase (4-Hydroxylating) (EC 1.14.16.1), encoded by PAH. PMID 10727395, 9450897. SAB  unlumped form of PHETHPTOX according to PMID 10727395
- Oxygen + 5,6,7,8-Tetrahydrobiopterin + L-Tyrosine -> H2O + L-Dopa + 6,7-Dihydrobiopterin in the cytosol. L-Tyrosine, Tetrahydrobiopterin:Oxygen Oxidoreductase (3-Hydroxylating) (EC 1.14.16.2), encoded by TH.
- 2-Carboxy-2,3-Dihydro-5,6-Dihydroxyindole + L-Dopaquinone <-> L-Dopa + L-Dopachromate in the cytosol. HMR 6876, no gene assigned. PMID 11744399.
- Oxygen + 2 H+ + L-Tyrosine -> H2O + L-Dopa in the cytosol. L-Tyrosine:Oxygen Oxidoreductase (EC 1.14.18.1), encoded by TYR.
- H2O + Oxygen + L-Tyrosine -> Hydrogen Peroxide + Ammonium + 3-(4-Hydroxyphenyl)Pyruvate in the cytosol. L-Tyrosine:Oxygen Oxidoreductase (Deaminating) (EC 1.4.3.2), encoded by IL4I1. PMID 15865, 3207426, 4396841, 7719646, 7999802.
- H+ + NADH + 3-(4-Hydroxyphenyl)Pyruvate -> NAD+ + 3-(4-Hydroxyphenyl)Lactate in the cytosol. (R)-4-Hydroxyphenyllactate Dehydrogenase (EC 1.1.1.222, 1.1.1.237), no gene assigned.
- Oxygen + L-Tyrosine -> H2O + L-Dopaquinone in the cytosol. L-Tyrosine, L-Dopa:Oxygen Oxidoreductase (EC 1.14.18.1), encoded by TYR.
- H+ + L-Phenylalanine -> CO2 + 2-Phenylethanaminium in the cytosol. L-Phenylalanine Carboxy-Lyase (EC 4.1.1.28), encoded by DDC.
- H2O + Oxygen + 2-Phenylethanaminium -> Hydrogen Peroxide + Ammonium + Phenylacetaldehyde in the cytosol. Phenethylamine Oxidase (EC 1.4.3.6), encoded by AOC2 or MAOA or AOC1 or MAOB or AOC2. PMID 10389141, 15035803, 8920635, 9653080. JLR- Kegg reaction R02613
- H2O + NAD+ + Phenylacetaldehyde -> 2 H+ + NADH + Phenylacetate in the cytosol. Phenylacetaldehyde:NAD+ Oxidoreductase Phenylalanine Metabolism Styrene Degradation (EC 1.2.1.5), encoded by ALDH3B1 or ALDH3A1 or ALDH3B2 or ALDH1A3. PMID 15230339.
- ATP + CoA + Phenylacetate -> AMP + Diphosphate + Phenylacetyl Coenzyme A in the cytosol. Phenylacetate Coenzyme A Ligase (EC 6.2.1.30), no gene assigned.
- L-Glutamine + Phenylacetyl Coenzyme A -> CoA + (2S)-4-Carbamoyl-2-(2-Phenylacetamido)Butanoate in the cytosol. Phenylacetyl Coenzyme A:L-Glutamine Alpha-N-Phenylacetyltransferase (EC 2.3.1.14), no gene assigned.
- H2O + NADP+ + Phenylacetaldehyde <-> 2 H+ + NADPH + Phenylacetate in the cytosol. Aldehyde:NADP+ Oxidoreductase Phenylalanine Metabolism (EC 1.2.1.5), encoded by ALDH3B1 or ALDH3A1 or ALDH3B2 or ALDH1A3. PMID 17379813, 18621017.
- NAD+ + Phenyllactate <-> H+ + NADH + Keto-Phenylpyruvate in the cytosol. Formation of Phenyl-Lactate (EC 1.1.1.28), no gene assigned. L-3-Phenyllactic acid (or PLA) is a chiral aromatic compound involved in phenylalanine metabolism. It is likely produced from phenylpyruvate via the action of lactate dehydrogenase. The D-form of this organic acid is typically derived from bacterial sources while the L-form is almost certainly endogenous. Levels of phenyllactate are normally very low in blood or urine. High levels of PLA in the urine or blood are often indicative of phenylketonuria (PKU) and hyperphenylalaninemia (HPA).
- Oxygen + Keto-Phenylpyruvate -> CO2 + 2-Hydroxyphenylacetate in the cytosol. Phenylpyruvate:Oxygen Oxidoreductase (Hydroxylating, Decarboxylating) (EC 1.13.11.27), encoded by HPD.
- 2-Oxoglutarate + L-Phenylalanine <-> L-Glutamate + Keto-Phenylpyruvate in the cytosol. Phenylalanine Transaminase (EC 2.6.1.58), encoded by GOT1.
- Oxygen + H+ + NADPH + 3-(3-Hydroxy-Phenyl)Propionate -> H2O + NADP+ + 3-(3-Hydroxy-Phenyl)Propionate Hydroxy Derivative in the cytosol. Hydroxylation of 3- (3-Hydroxyphenyl)Propionate (EC 3.1.1.4), no gene assigned. PMID 11375750. The findings demonstrate that most of the flavonoids studied become glucuronidated on absorption through the jejunum (and ileum), and this occurs after first being deglycosylated in the case of administered natural flavonoid glycosides [49]. The understanding of the biotransformation of flavonoids in the small intestine and the liver and that of their absorbed colonic metabolites is crucial for their bioactivity. The most common routes of metabolism are likely to be oxidation, reduction or hydrolysis, followed by conjugation reactions, or several competing pathways. Conjugation of hydroxyl gro
- Uridine-5'-Diphosphate-Glucuronate + 3-(3-Hydroxy-Phenyl)Propionate Hydroxy Derivative -> H+ + Uridine Diphosphate + 3-(3-Hydroxy-Phenyl)Propionate Hydroxy Derivative Glucuronide in the cytosol. Glucuronidation of 3- (3-Hydroxyphenyl)Propionate Hydroxy Derivative, no gene assigned. PMID 11375750. The findings demonstrate that most of the flavonoids studied become glucuronidated on absorption through the jejunum (and ileum), and this occurs after first being deglycosylated in the case of administered natural flavonoid glycosides [49]. The understanding of the biotransformation of flavonoids in the small intestine and the liver and that of their absorbed colonic metabolites is crucial for their bioactivity. The most common routes of metabolism are likely to be oxidation, reduction or hydrolysis, followed by conjugation reactions, or several competing pathways. Conjugation of hydroxyl gro
- CoA + ATP + Phenylacetate -> AMP + Diphosphate + Phenylacetyl Coenzyme A in the mitochondrion. Phenylacetate Coenzyme A Ligase, Mitochondrial, no gene assigned. No evidence found for such reaction, added for resolving deadend. Taken from the cytosolic version of the phenylacetate-CoA ligase reaction.
- Glycine + Phenylacetyl Coenzyme A <-> H+ + CoA + Phenylacetylglycine in the mitochondrion. Glycine-N-Acetyltransferase, encoded by GLYAT. PMID 18854818, 21591676. AH: The glycine-N-acyltransferase protein (GLYAT, gene ID 10249) conjugates glycine with acyl-CoA substrates in the mitochondrial. The protein is thought to be important in the detoxification of endogenous and xenobiotic acyl-CoAs. Two transcript variants encoding different isoforms have been found for this gene (NCBI Gene). Phenylacetylglycine (PAG) is a common mammalian-microbial co-metabolite. Somewhat debated in human, appears to be confused with phenylacetylglutamine sometimes (HMDB).
- H2O + Oxygen + Metanephrine -> Hydrogen Peroxide + 3-Methoxy-4-Hydroxyphenylglycolaldehyde + Methylammonium in the cytosol. L-Metanephrine:Oxygen Oxidoreductase (Deaminating) (Flavin-Containing) (EC 1.4.3.4), encoded by MAOB or MAOA.
- S-Adenosyl-L-Methionine + 3,4-Dihydroxymandelate <-> H+ + S-Adenosyl-L-Homocysteine + 3-Methoxy-4-Hydroxymandelate in the cytosol. Catechol O-Methyltransferase (EC 2.1.1.6), encoded by COMT or LRTOMT.
- ATP + CoA + Trans-4-Coumarate -> AMP + Diphosphate + P-Coumaroyl Coenzyme A in the cytosol. 4-Coumarate:Coa Ligase (AMP-Forming) (EC 6.2.1.12), no gene assigned.
- H2O + NAD+ + CoA + P-Coumaroyl Coenzyme A -> H+ + NADH + Acetyl Coenzyme A + 4-Hydroxybenzoyl Coenzyme A in the cytosol. HMR 6785 (EC 2.7.1.-), no gene assigned.
- H2O + 4-Hydroxybenzoyl Coenzyme A -> H+ + CoA + 4-Hydroxybenzoate in the cytosol. 4-Hydroxybenzoyl Coenzyme A Hydrolase (EC 3.1.2.23), no gene assigned.
- H2O + NAD+ + (4-Hydroxyphenyl)Acetaldehyde -> 2 H+ + NADH + 4-Hydroxyphenylacetate in the cytosol. Aldehyde Dehydrogenase [NAD (P)+] (EC 1.2.1.5), encoded by ALDH3B1 or ALDH3A1 or ALDH3B2 or ALDH1A3.
- NADP+ + Iodide + 3,3-Diiodo-L-Thyronine <-> NADPH + 3,3,5-Triiodo-L-Thyronine in the cytosol. Thyroxine 5'-Deiodinase (EC 1.97.1.10, 1.97.1.11), encoded by DIO3 or DIO2 or DIO1.
- NADP+ + Iodide + 3,3,5-Triiodo-L-Thyronine <-> NADPH + L-Thyroxine in the cytosol. L-Thyroxine Iodohydrolase (Reducing) (EC 1.97.1.10), encoded by DIO2 or DIO1.
- NADP+ + Iodide + 3,3-Diiodo-L-Thyronine <-> NADPH + 3,3',5'-Triiodothyronine in the cytosol. Thyroxine 5'-Deiodinase (EC 1.97.1.10), encoded by DIO2 or DIO1.
- 3'-Phosphoadenylyl Sulfate + 3,3',5'-Triiodothyronine -> H+ + Adenosine 3,5-Bismonophosphate + Triiodothyronine Sulfate in the cytosol. HMR 6838 (EC 2.8.2.-), encoded by SULT1B1 or SULT1C2 or SULT1A3. PMID 10199779, 9463486, 8767510, 11397879, 12039030.
- H2O + Triiodothyronine Sulfate -> H+ + Sulfate + 3,3',5'-Triiodothyronine in the cytosol. Steryl-Sulfatase (EC 3.1.6.2), encoded by STS. PMID 3988241, 8767510, 2765556, 7263841, 11861502.
- 3'-Phosphoadenylyl Sulfate + 3,5-Diiodo-L-Thyronine -> H+ + Adenosine 3,5-Bismonophosphate + 3,5-Diiodo-L-Thyronine 4-O-Sulfate in the cytosol. HMR 6844 (EC 2.8.2.-), encoded by SULT1B1 or SULT1C2 or SULT1A3. PMID 10199779, 9463486, 8767510, 11397879, 12039030.
- 3'-Phosphoadenylyl Sulfate + 3-Monoiodo-L-Thyronine -> H+ + Adenosine 3,5-Bismonophosphate + 3-Monoiodo-L-Thyronine 4-O-Sulfate in the cytosol. HMR 6850 (EC 2.8.2.-), encoded by SULT1B1 or SULT1C2 or SULT1A3. PMID 10199779, 9463486, 8767510, 11397879, 12039030.
- Oxygen + L-Phenylalanine -> H2O + CO2 + 2-Phenylacetamide in the cytosol. L-Phenylalanine:Oxygen Oxidoreductase (Decarboxylating) (EC 1.11.1.7), encoded by PRDX6 or EPX or PXDN or PXDNL or LPO.
- H2O + 2-Phenylacetamide -> Ammonium + Phenylacetate in the cytosol. 2-Phenylacetamide Amidohydrolase (EC 3.5.1.4), encoded by FAAH2.

Genes: AOC2, MAOA, AOC1, MAOB, TAT, GOT2, PAH, DDC, HPD, ALDH3B1, ALDH3A1, ALDH3B2, ALDH1A3, GLYAT, GOT1, TH, TYR, COMT, LRTOMT, IL4I1, DIO3, DIO2, DIO1, SULT1B1, SULT1C2, SULT1A3, STS, PRDX6, EPX, PXDN, PXDNL, LPO, FAAH2

Subsystem: Phenylalanine metabolism